# Cardiolipin Biosynthesis CL(i-13:0/i-13:0/a-21:0/23:0) (SMP0382721)

Organism: Homo sapiens
Category: Metabolite Pathway / Metabolic

## Summary
Cardiolipin (CL) is an important component of the inner mitochondrial membrane where it constitutes about 20% of the total lipid composition. It is essential for the optimal function of numerous enzymes that are involved in mitochondrial energy metabolism (Wikipedia). Cardiolipin biosynthesis occurs mainly in the mitochondria, but there also exists an alternative synthesis route for CDP-diacylglycerol that takes place in the endoplasmic reticulum. This second route may supplement this pathway. All membrane-localized enzymes are coloured dark green in the image. First, dihydroxyacetone phosphate (or glycerone phosphate) from glycolysis is used by the cytosolic enzyme glycerol-3-phosphate dehydrogenase [NAD(+)] to synthesize sn-glycerol 3-phosphate. Second, the mitochondrial outer membrane enzyme glycerol-3-phosphate acyltransferase esterifies an acyl-group to the sn-1 position of sn-glycerol 3-phosphate to form 1-acyl-sn-glycerol 3-phosphate (lysophosphatidic acid or LPA). Third, the enzyme 1-acyl-sn-glycerol-3-phosphate acyltransferase converts LPA into phosphatidic acid (PA or 1,2-diacyl-sn-glycerol 3-phosphate) by esterifying an acyl-group to the sn-2 position of the glycerol backbone. PA is then transferred to the inner mitochondrial membrane to continue cardiolipin synthesis. Fourth, magnesium-dependent phosphatidate cytidylyltransferase catalyzes the conversion of PA into CDP-diacylglycerol. Fifth, CDP-diacylglycerol--glycerol-3-phosphate 3-phosphatidyltransferase synthesizes phosphatidylglycerophosphate (PGP). Sixth, phosphatidylglycerophosphatase and protein-tyrosine phosphatase dephosphorylates PGP to form phosphatidylglycerol (PG). Last, cardiolipin synthase catalyzes the synthesis of cardiolipin by transferring a phosphatidyl group from a second CDP-diacylglycerol to PG. It requires a divalent metal cation cofactor.

## Proteins
Glycerol-3-phosphate dehydrogenase [NAD(+)], cytoplasmic (GPD1, P21695); 1-Acyl-sn-glycerol-3-phosphate acyltransferase epsilon (AGPAT5, Q9NUQ2); Phosphatidate cytidylyltransferase 2 (CDS2, O95674); CDP-diacylglycerol--glycerol-3-phosphate 3-phosphatidyltransferase, mitochondrial (PGS1, Q32NB8); Phosphatidylglycerophosphatase and protein-tyrosine phosphatase 1 (PTPMT1, Q8WUK0); Cardiolipin synthase (CRLS1, Q9UJA2); Glycerol-3-phosphate acyltransferase

## Genes in the diagram
GPAM

## Metabolites
CDP-DG(i-13:0/i-13:0); Coenzyme A; Cytidine monophosphate; Cytidine triphosphate; Dihydroxyacetone phosphate; Glycerol 3-phosphate; Hydrogen Ion; Isotridecanoyl-CoA; LysoPA(i-13:0/0:0); NAD; NADH; PA(i-13:0/i-13:0); PG(16:0/16:0); PGP(i-13:0/i-13:0); Phosphate; Pyrophosphate; Water

## Reactions among these elements
1. Dihydroxyacetone phosphate + NADH => Glycerol 3-phosphate + NAD; catalyst: Glycerol-3-phosphate dehydrogenase [NAD(+)], cytoplasmic (GPD1)
2. Isotridecanoyl-CoA + Glycerol 3-phosphate => Coenzyme A + LysoPA(i-13:0/0:0); catalyst: Glycerol-3-phosphate acyltransferase (GPAM)
3. LysoPA(i-13:0/0:0) + Isotridecanoyl-CoA => PA(i-13:0/i-13:0) + Coenzyme A; catalyst: 1-Acyl-sn-glycerol-3-phosphate acyltransferase epsilon (AGPAT5)
4. Cytidine triphosphate + PA(i-13:0/i-13:0) => Pyrophosphate + CDP-DG(i-13:0/i-13:0); catalyst: Phosphatidate cytidylyltransferase 2 (CDS2)
5. CDP-DG(i-13:0/i-13:0) + Glycerol 3-phosphate => PGP(i-13:0/i-13:0) + Cytidine monophosphate; catalyst: CDP-diacylglycerol--glycerol-3-phosphate 3-phosphatidyltransferase, mitochondrial (PGS1)

## References
PMID 16678169, PMID 21173190, PMID 22409430, PMID 16460752, PMID 24549054, PMID 7772607, PMID 14702039, PMID 17974005